One subsystem of AGORA2 Staphylococcus aureus subsp aureus CIG1750, a genome-scale metabolic model of Staphylococcus aureus subsp aureus CIG1750, version 2.01: 7 reactions and 8 genes.

1. 1-pyrroline-5-carboxylate dehydrogenase, EC 1.5.1.12
   1-Pyrroline-5-carboxylate + 2 H2O + NAD+ → L-glutamate + H+ + NADH  (cytosol)
   Genes: DH54_RS06940

2. Glutamine Synthetase, EC 6.3.1.2
   ATP + L-glutamate + Ammonium → ADP + L-glutamine + H+ + phosphate  (cytosol)
   Genes: 931439.3.1767_18.peg

3. L-Glutamate:NADP+ oxidoreductase (transaminating), EC 1.4.1.13
   2 L-glutamate + NADP+ ⇌ 2-Oxoglutarate + L-glutamine + H+ + NADPH  (cytosol)
   Genes: DH54_RS14460 and DH54_RS14455

4. D-alanine transaminase, EC 2.6.1.21
   2-Oxoglutarate + D-alanine ⇌ D-Glutamate + Pyruvate  (cytosol)
   Genes: DH54_RS16620

5. glutamate racemase, EC 5.1.1.3
   D-Glutamate ⇌ L-glutamate  (cytosol)
   Genes: 931439.3.1600.peg

6. glutamate synthase (NADH2), EC 1.4.1.13
   2-Oxoglutarate + L-glutamine + H+ + NADH → 2 L-glutamate + NAD+  (cytosol)
   Genes: 931439.3.1961_2.peg or 931439.3.1962_1.peg

7. 1-pyrroline-5-carboxylate dehydrogenase, EC 1.5.1.12
   L-Glutamate 5-semialdehyde + H2O + NAD+ → L-glutamate + 2 H+ + NADH  (cytosol)
   Genes: DH54_RS06940

Subsystem: Glutamate metabolism